Pathway: Sulfur metabolism - Campylobacter jejuni subsp. jejuni MTVDSCj20
KEGG pathway cjv00920
Organism: Campylobacter jejuni subsp. jejuni MTVDSCj20 (Prokaryotes > Bacteria > Campylobacterota > Campylobacter)
Projected from a reference pathway through KEGG orthologs, so not all of it need apply to this organism.
Class: Metabolism > Energy metabolism

Cysteine biosynthesis, serine => cysteine (module M00021, complete in this genome)
(1) L-Serine => O-Acetyl-L-serine. L-Serine + Acetyl-CoA <=> O-Acetyl-L-serine + CoA (R00586, EC 2.3.1.30). Catalysed by serine O-acetyltransferase: cysE (MTVDSCj20_0772).
(2) O-Acetyl-L-serine + Hydrogen sulfide => L-Cysteine. O-Acetyl-L-serine + Hydrogen sulfide <=> L-Cysteine + Acetate (R00897, EC 2.5.1.47). Catalysed by cysteine synthase: cysK (MTVDSCj20_0908).

Further reactions
* Sulfate <=> Adenylyl sulfate. ATP + Sulfate <=> Diphosphate + Adenylyl sulfate (R00529, EC 2.7.7.4). Catalysed by sulfate adenylyltransferase: sat (MTVDSCj20_1566).
* Thiosulfate => Tetrathionate. 2 Thiosulfate + 2 Ferricytochrome c <=> Tetrathionate + 2 Ferrocytochrome c (R00029, EC 1.8.2.2). Catalysed by thiosulfate dehydrogenase: MTVDSCj20_0873.
* 3'-Phosphoadenylyl sulfate => Adenylyl sulfate. 3'-Phosphoadenylyl sulfate + H2O <=> Adenylyl sulfate + Orthophosphate (R00508, EC 3.1.3.7). Catalysed by 3'(2'), 5'-bisphosphate nucleotidase: cysQ (MTVDSCj20_1643).
* Dimethyl sulfoxide => Dimethyl sulfide. Dimethyl sulfide + Menaquinone + H2O <=> Dimethyl sulfoxide + Menaquinol (R09501, EC 1.8.5.3). Catalysed by anaerobic dimethyl sulfoxide reductase subunit A: MTVDSCj20_1540.

Modules complete in this genome
* Cysteine biosynthesis, serine => cysteine (M00021)
